One subsystem of MegaModel for ASV00081 from 2 GCFs (ModelSEED/ProjectNotebooks), a genome-scale metabolic model of an organism or community that the file does not name: 7 reactions and 4 genes.
The model file names no subsystems; reactions are grouped by the subsystem or pathway that their identifiers have in BiGG, VMH, KEGG or MetaCyc, so a group may be only a fragment of its pathway.

1. cytochrome oxidase bd (menaquinol-8: 2 protons), periplasmatic
   2 H+ [cytosol] + Menaquinol 8 [cytosol] + 0.5 O2 [cytosol] => Menaquinone 8 [cytosol] + H2O [cytosol] + 2 H+ [periplasm]

2. cytochrome oxidase bd (ubiquinol-8: 2 protons), periplasmatic
   Ubiquinol-8 [cytosol] + 2 H+ [cytosol] + 0.5 O2 [cytosol] => Ubiquinone-8 [cytosol] + H2O [cytosol] + 2 H+ [periplasm]

3. hydrogenase (ubiquinone-8: 2 protons), periplasmatic
   Hydrogen [cytosol] + 2 H+ [cytosol] + Ubiquinone-8 [cytosol] => 2 H+ [periplasm] + Ubiquinol-8 [cytosol]

4. D-lactate dehydrogenase, EC 1.1.2.4
   D-lactate + Ubiquinone-8 => Pyruvate + Ubiquinol-8  (cytosol)
   Genes: g.29550.CDS.1788
   MetaNetX MNXR69308

5. succinate dehyrdogenase, EC 1.3.99.1
   FADH2 + Ubiquinone-8 <=> FAD + Ubiquinol-8  (cytosol)
   Genes: g.29550.CDS.1451 and g.29550.CDS.1327
   MetaNetX MNXR84240

6. fumarate reductase, EC 1.3.99.1
   Fumarate + Ubiquinol-8 => Ubiquinone-8 + Succinate  (cytosol)

7. succinate dehydrogenase (irreversible), EC 1.3.5.2
   Ubiquinone-8 + Succinate => Fumarate + Ubiquinol-8  (cytosol)
   Genes: 1120974.3.1006_32.peg
   MetaNetX MNXR69008

Subsystem: Oxidative Phosphorylation